Tyrosine metabolism in Bifidobacteriaceae bacterium GH005
Subsystem of 2026092.4 (emmamglass/bacterialvaginosis_interactions), a genome-scale metabolic model of Bifidobacteriaceae bacterium GH005. It holds 5 reactions and 4 genes.
The model file names no subsystems; reactions are grouped by the subsystem or pathway that their identifiers have in BiGG, VMH, KEGG or MetaCyc, so a group may be only a fragment of its pathway.
Identifiers like aamy:GFC30_1750 are KEGG genes, often of other species, which seem to stand in for this genome's matching genes.

1. 5-Oxopent-3-ene-1,2,5-tricarboxylate carboxy-lyase (rxn03041_c), EC 4.1.1.68
   5-Carboxy-2-oxohept-3-enedioate + H+ → 2-Hydroxyhepta-2,4-dienedioate + CO2  (cytosol)
   Genes: aamy:GFC30_1750

2. rxn02885 (rxn02885_c), EC 5.3.2.M1, 5.3.3.-
   2-Oxohept-3-enedioate ⇌ 2-Hydroxyhepta-2,4-dienedioate  (cytosol)
   Genes: aamy:GFC30_1750

3. 3,4-Dihydroxyphenylglycolaldehyde Reductase (rxn38318_c), EC 1.1.1.1
   3,4-Dihydroxymandelaldehyde + NADH + H+ ⇌ 3,4-Dihydroxyphenylethyleneglycol + NAD  (cytosol)
   Genes: gva:HMPREF0424_0254

4. 3,4-Dihydroxy-L-Phenylalanine:Oxygen 4,5-Oxidoreductase (Recyclizing) (rxn01494_c), EC 1.13.11.-, 1.13.11.29
   L-Dopa + O2 → 4-(L-Alanin-3-yl)-2-hydroxy-cis,cis-muconate 6-semialdehyde + H+  (cytosol)
   Genes: mtv:RVBD_0781

5. 3-(4-Hydroxyphenyl)pyruvate keto-enol-isomerase (rxn02397_c), EC 5.3.2.1
   p-hydroxyphenylpyruvate → 4-Hydroxy-enol-phenylpyruvate  (cytosol)
   Genes: tee:Tel_09965

Genes: aamy:GFC30_1750, gva:HMPREF0424_0254, mtv:RVBD_0781, tee:Tel_09965